Lysine degradation in Desulfosporosinus orientis (strain ATCC 19365 / DSM 765 / NCIMB 8382 / VKM B-1628)
Subsystem of Path2Models BMID000000142046, a genome-scale metabolic model of Desulfosporosinus orientis (strain ATCC 19365 / DSM 765 / NCIMB 8382 / VKM B-1628). It holds 9 reactions and 54 genes.
The model assigns no subsystems; reactions are grouped by the KEGG pathway of their KEGG reaction, so a group may be only a fragment of its pathway. Arrows are two-way because the pipeline did not curate directions.

1. (S)-3-Hydroxybutanoyl-CoA:NAD+ oxidoreductase, EC 1.1.1.157, 1.1.1.211, 1.1.1.35
   H(+) + NADH(2-) + acetoacetyl-CoA(4-) <=> (S)-3-hydroxybutanoyl-CoA(4-) + NAD(+)  (intracellular)
   Genes: Desor_1504 or Desor_0835 or Desor_0842 or Desor_0843 or Desor_0849 or Desor_1181 or Desor_1209 or Desor_1756 or Desor_2354 or Desor_2540 or Desor_2960 or Desor_2978 or Desor_3916

2. (S)-3-Hydroxybutanoyl-CoA hydro-lyase, EC 4.2.1.-, 4.2.1.116, 4.2.1.17, 4.2.1.55
   H2O + crotonoyl-CoA(4-) <=> (S)-3-hydroxybutanoyl-CoA(4-)  (intracellular)
   Genes: Desor_2958 or Desor_0840 or Desor_2979 or Desor_3915 or MetaCyc_GHQZ_753_MONOMER or MetaCyc_GHQZ_837_MONOMER or MetaCyc_GHQZ_844_MONOMER or MetaCyc_GHQZ_863_MONOMER or MetaCyc_GHQZ_1167_MONOMER or MetaCyc_GHQZ_1202_MONOMER or MetaCyc_GHQZ_1220_MONOMER or MetaCyc_GHQZ_1406_MONOMER or MetaCyc_GHQZ_1765_MONOMER or MetaCyc_GHQZ_2048_MONOMER or MetaCyc_GHQZ_2524_MONOMER or MetaCyc_GHQZ_2953_MONOMER or MetaCyc_GHQZ_2969_MONOMER or MetaCyc_GHQZ_2974_MONOMER or MetaCyc_GHQZ_2983_MONOMER or MetaCyc_GHQZ_2986_MONOMER or MetaCyc_GHQZ_3059_MONOMER or MetaCyc_GHQZ_3908_MONOMER or MetaCyc_GHQZ_4195_MONOMER

3. L-erythro-3,5-diaminohexanoate:NAD+ oxidoreductase (deaminating), EC 1.4.1.11, 1.4.1.-
   H(+) + NADH(2-) + NH4(+) + (5S)-5-amino-3-oxohexanoic acid zwitterion <=> (3S,5S)-3,5-diammoniohexanoate + H2O + NAD(+)  (intracellular)

4. (3S)-3,6-Diaminohexanoate 5,6-aminomutase, EC 5.4.3.3
   (3S)-3,6-diammoniohexanoate <=> (3S,5S)-3,5-diammoniohexanoate  (intracellular)

5. Acetyl-CoA:acetyl-CoA C-acetyltransferase, EC 2.3.1.16, 2.3.1.9
   CoA + acetoacetyl-CoA(4-) <=> 2 acetyl-CoA(4-)  (intracellular)
   Genes: Desor_0836 or Desor_0845 or Desor_0857 or Desor_1208 or Desor_2355 or Desor_2528 or Desor_2533 or Desor_2568 or Desor_2962 or Desor_2981 or Desor_3047 or Desor_3913 or Desor_4105

6. L-2-aminoadipate:2-oxoglutarate aminotransferase, EC 2.6.1.39
   2-oxoglutarate + L-2-aminoadipate <=> 2-oxoadipate(2-) + L-glutamate  (intracellular)
   Genes: Desor_4580

7. L-Lysine 2,3-aminomutase, EC 5.4.3.2
   L-lysinium(1+) <=> (3S)-3,6-diammoniohexanoate  (intracellular)
   Genes: MetaCyc_GHQZ_2826_MONOMER or MetaCyc_GHQZ_4622_MONOMER

8. L-3-Aminobutyryl-CoA ammonia-lyase, EC 4.3.1.14
   NH4(+) + crotonoyl-CoA(4-) <=> L-3-aminobutanoyl-CoA(3-)  (intracellular)

9. L-lysine carboxy-lyase (cadaverine-forming), EC 4.1.1.18
   H(+) + L-lysinium(1+) <=> CO(2) + cadaverine  (intracellular)
   Genes: MetaCyc_GHQZ_33_MONOMER or MetaCyc_GHQZ_139_MONOMER

Genes: Desor_1504, Desor_0835, Desor_0842, Desor_0843, Desor_0849, Desor_1181, Desor_1209, Desor_1756, Desor_2354, Desor_2540, Desor_2960, Desor_2978, Desor_3916, Desor_2958, Desor_0840, Desor_2979, Desor_3915, MetaCyc_GHQZ_753_MONOMER, MetaCyc_GHQZ_837_MONOMER, MetaCyc_GHQZ_844_MONOMER, MetaCyc_GHQZ_863_MONOMER, MetaCyc_GHQZ_1167_MONOMER, MetaCyc_GHQZ_1202_MONOMER, MetaCyc_GHQZ_1220_MONOMER, MetaCyc_GHQZ_1406_MONOMER, MetaCyc_GHQZ_1765_MONOMER, MetaCyc_GHQZ_2048_MONOMER, MetaCyc_GHQZ_2524_MONOMER, MetaCyc_GHQZ_2953_MONOMER, MetaCyc_GHQZ_2969_MONOMER, MetaCyc_GHQZ_2974_MONOMER, MetaCyc_GHQZ_2983_MONOMER, MetaCyc_GHQZ_2986_MONOMER, MetaCyc_GHQZ_3059_MONOMER, MetaCyc_GHQZ_3908_MONOMER, MetaCyc_GHQZ_4195_MONOMER, Desor_0836, Desor_0845, Desor_0857, Desor_1208, Desor_2355, Desor_2528, Desor_2533, Desor_2568, Desor_2962, Desor_2981, Desor_3047, Desor_3913, Desor_4105, Desor_4580, MetaCyc_GHQZ_2826_MONOMER, MetaCyc_GHQZ_4622_MONOMER, MetaCyc_GHQZ_33_MONOMER, MetaCyc_GHQZ_139_MONOMER